ABC transporters - Rhodococcus sp. WB9
KEGG pathway rhwb02010
Organism: Rhodococcus sp. WB9 (Prokaryotes > Bacteria > Actinomycetota > Rhodococcus)
Genes are placed on KEGG's reference pathway by orthology. The organism may not use every step.
Class: Environmental Information Processing > Membrane transport

## Interactions and regulation (reference wiring, genes placed by orthology)
- Key: -> activation, -| inhibition, => induced expression, =| repressed expression, --- binding, -+- dissociation, ..> indirect effect, -/- lost interaction, ... state change.
- Sulfate/Thiosulfate is linked to the complex of FND50_24315 [cysA] + cysW + cysT (relation type not given)
- Orthophosphate is linked to the complex of FND50_07110 [pstB] + pstA + pstC + pstS (relation type not given)
- L-Glutamine is linked to the complex of FND50_10685 [glnQ] + FND50_10690 [glnH] (relation type not given)
- Lipopolysaccharide is linked to the complex of FND50_02805 [wzt] + FND50_02810 [wzm] (relation type not given)
- Alkanesulfonate is linked to the complex of FND50_16480 [ssuB] + FND50_16475 [ssuC] + FND50_16470 [ssuA] (relation type not given)
- Hemine is linked to the complex of FND50_02115 [hrtA] + FND50_02110 [hrtB] (relation type not given)
- Fe3+ is linked to the complex of FND50_06655 [afuC]/FND50_28300 [afuC] + FND50_06650 [afuB]/FND50_17115 [afuB]/FND50_28305 [afuB] + FND50_06665 [afuA]/FND50_17120 [afuA]/FND50_28270 [afuA] (relation type not given)
- Molybdate is linked to the complex of FND50_00520 [modC] + modB + modA (relation type not given)
- L-Cystine is linked to the complex of FND50_27640 [tcyC] + FND50_27635 [tcyB] + FND50_27630 [tcyA] (relation type not given)
- L-Glutamate is linked to the complex of FND50_16070 [gluA] + FND50_16055 [gluD] + FND50_16060 [gluC] + FND50_16065 [gluB] (relation type not given)
- 2-Aminoethylphosphonate is linked to the complex of FND50_15445 [phnV] + FND50_15455 [phnT] + FND50_15460 [phnS] + FND50_15450 [phnU] (relation type not given)
- Maltose/Maltodextrin is linked to ugpC/FND50_35350 [msmX] (relation type not given)
- Betaine/Choline/L-Proline is linked to the complex of FND50_12430 [opuA]/FND50_23785 [opuA]/FND50_31295 [opuA] + FND50_12420 [opuBD] group (FND50_12420 [opuBD], FND50_12425 [opuBD], FND50_23780 [opuBD], FND50_23790 [opuBD], FND50_31300 [opuBD], FND50_31305 [opuBD]) + FND50_12435 [opuC] group (FND50_12435 [opuC], FND50_12440 [opuC], FND50_23795 [opuC], FND50_31310 [opuC]) (relation type not given)
- Galactose oligosaccharide/Cyclomaltodextrin/Maltodextrin is linked to ugpC/FND50_35350 [msmX] (relation type not given)
- L-Valine/L-Leucine/L-Isoleucine is linked to the complex of FND50_20210 [livF]/FND50_21095 [livF]/FND50_22940 [livF] + FND50_20215 [livG]/FND50_22935 [livG] + FND50_20200 [livM]/FND50_22930 [livM] + FND50_06680 [livH]/FND50_20205 [livH]/FND50_22925 [livH] + FND50_06695 [livK] group (FND50_06695 [livK], FND50_20220 [livK], FND50_21090 [livK], FND50_22945 [livK]) (relation type not given)
- Melibiose/Raffinose/Isomaltotriose is linked to ugpC/FND50_35350 [msmX] (relation type not given)
- Mannitol/D-Sorbitol is linked to the complex of ugpC/FND50_35350 [msmX] + FND50_31650 [smoG] + FND50_31655 [smoF] + FND50_31660 [smoE] (relation type not given)
- D-Methionine is linked to the complex of FND50_26980 [metN] + FND50_26985 [metI] + FND50_26975 [metQ] (relation type not given)
- Urea is linked to the complex of urtE + urtD + urtC + urtB + urtA/FND50_21460 [urtA]/FND50_33725 [urtA] (relation type not given)
- Sucrose/Maltose/alpha,alpha-Trehalose is linked to ugpC/FND50_35350 [msmX] (relation type not given)
- Oligopeptide is linked to the complex of FND50_03905 [oppF] + FND50_03900 [oppC] + FND50_03895 [oppB] + FND50_03890 [oppA] (relation type not given)
- alpha,alpha-Trehalose/Maltose is linked to the complex of FND50_03600 [thuG]/FND50_12365 [thuG]/FND50_35560 [thuG] + FND50_03605 [thuF]/FND50_12360 [thuF]/FND50_35565 [thuF] + FND50_03610 [thuE]/FND50_12355 [thuE]/FND50_35570 [thuE] (relation type not given)
- Glutathione is linked to the complex of FND50_09280 [gsiA] + FND50_09285 [gsiD] + FND50_09290 [gsiC] + FND50_05885 [gsiB]/FND50_09275 [gsiB] (relation type not given)
- Cellobiose is linked to ugpC/FND50_35350 [msmX] (relation type not given)
- alpha-1,5-L-Arabinobiose/alpha-1,5-L-Arabinotriose/alpha-1,5-L-Arabinotetraose is linked to ugpC/FND50_35350 [msmX] (relation type not given)
- Chitobiose is linked to ugpC/FND50_35350 [msmX] (relation type not given)
- Phospholipid is linked to the complex of FND50_05760 [mlaF]/FND50_28030 [mlaF] + FND50_05805 [mlaE] group (FND50_05805 [mlaE], FND50_05810 [mlaE], FND50_06330 [mlaE], FND50_06335 [mlaE], FND50_13085 [mlaE], FND50_13090 [mlaE], FND50_28020 [mlaE], FND50_28025 [mlaE]) + FND50_04175 [mlaD] group (FND50_04175 [mlaD], FND50_05775 [mlaD], FND50_05780 [mlaD], FND50_05785 [mlaD], FND50_05790 [mlaD], FND50_05795 [mlaD], FND50_05800 [mlaD], FND50_06340 [mlaD], FND50_06345 [mlaD], FND50_06350 [mlaD], FND50_06355 [mlaD], FND50_06360 [mlaD], FND50_06365 [mlaD], FND50_13095 [mlaD], FND50_13100 [mlaD], FND50_13105 [mlaD], FND50_13110 [mlaD], FND50_13115 [mlaD], FND50_13120 [mlaD], FND50_27990 [mlaD], FND50_27995 [mlaD], FND50_28000 [mlaD], FND50_28005 [mlaD], FND50_28010 [mlaD], FND50_28015 [mlaD]) (relation type not given)
- Manganese is linked to the complex of FND50_18535 [mntA] + FND50_18530 [mntB] + FND50_18540 [mntC] (relation type not given)
- Coelichelin/Fe-enterobactin is linked to the complex of FND50_03775 [fagD] group (FND50_03775 [fagD], FND50_14765 [fagD], FND50_16455 [fagD], FND50_24620 [fagD], FND50_29795 [fagD], FND50_35585 [fagD]) + FND50_18460 [fepD] + FND50_18450 [fepC] + FND50_18455 [fepG] (relation type not given)
- D-Glucose/D-Mannose is linked to ugpC/FND50_35350 [msmX] (relation type not given)
- Adenosine/Inosine/Uridine is linked to the complex of FND50_07695 [bmpA] + FND50_07710 [nupC] + FND50_07700 [nupA] + FND50_07705 [nupB] (relation type not given)
- D-Xylose is linked to FND50_19810 [xylF] (relation type not given)
- AI-2/D-Ribose/D-Xylose is linked to the complex of FND50_30260 [rbsA] + FND50_30255 [rbsC]/FND50_30265 [rbsC] + FND50_30270 [rbsB] (relation type not given)
- Cobalt ion is linked to the complex of cbiQ + FND50_29565 [cbiM] + FND50_29580 [cbiO] + FND50_29570 [cbiN] (relation type not given)
- Nickel is linked to the complex of cbiQ + FND50_29565 [cbiM] + FND50_29580 [cbiO] (relation type not given)
- Biotin is linked to the complex of FND50_08990 [bioN] + FND50_08985 [bioM] + FND50_08970 [bioY] (relation type not given)
- Biotin is linked to FND50_08970 [bioY] (relation type not given)
- sn-Glycerol 3-phosphate is linked to the complex of ugpC + FND50_08340 [ugpE]/FND50_35330 [ugpE] + FND50_08335 [ugpA]/FND50_35335 [ugpA] + FND50_08345 [ugpB]/FND50_35345 [ugpB] (relation type not given)

## Genes
- FND50_24330: sulfate ABC transporter substrate-binding protein [K23163]
- cysT (FND50_24325): (GenBank) sulfate ABC transporter permease subunit CysT [K02046]
- cysW (FND50_24320): (GenBank) sulfate ABC transporter permease subunit CysW [K02047]
- FND50_24315: sulfate ABC transporter ATP-binding protein [K02045; EC 7.3.2.3]
- FND50_16470: ABC transporter substrate-binding protein [K15553]
- FND50_16475: ABC transporter permease [K15554]
- FND50_16480: ABC transporter ATP-binding protein [K15555; EC 7.6.2.14]
- modA (FND50_00530): (GenBank) molybdate ABC transporter substrate-binding protein [K02020]
- modB (FND50_00525): (GenBank) molybdate ABC transporter permease subunit [K02018]
- FND50_00520: ATP-binding cassette domain-containing protein [K02017; EC 7.3.2.5]
- FND50_06665: extracellular solute-binding protein [K02012]
- FND50_17120: extracellular solute-binding protein [K02012]
- FND50_28270: extracellular solute-binding protein [K02012]
- FND50_06650: iron ABC transporter permease [K02011]
- FND50_17115: iron ABC transporter permease [K02011]
- FND50_28305: iron ABC transporter permease [K02011]
- FND50_06655: ABC transporter ATP-binding protein [K02010; EC 7.2.2.7]
- FND50_28300: ABC transporter ATP-binding protein [K02010; EC 7.2.2.7]
- FND50_15460: 2-aminoethylphosphonate ABC transporter substrate-binding protein [K11081]
- FND50_15445: ABC transporter permease subunit [K11082]
- FND50_15450: 2-aminoethylphosphonate ABC transporter permease subunit [K11083]
- FND50_15455: ABC transporter ATP-binding protein [K11084]
- FND50_12435: ABC transporter substrate-binding protein [K05845]
- FND50_12440: ABC transporter substrate-binding protein [K05845]
- FND50_23795: glycine betaine ABC transporter substrate-binding protein [K05845]
- FND50_31310: glycine/betaine ABC transporter substrate-binding protein [K05845]
- FND50_12420: ABC transporter permease [K05846]
- FND50_12425: ABC transporter permease subunit [K05846]
- FND50_23780: ABC transporter permease [K05846]
- FND50_23790: ABC transporter permease [K05846]
- FND50_31300: ABC transporter permease subunit [K05846]
- FND50_31305: ABC transporter permease [K05846]
- FND50_12430: ATP-binding cassette domain-containing protein [K05847; EC 7.6.2.9]
- FND50_23785: ATP-binding cassette domain-containing protein [K05847; EC 7.6.2.9]
- FND50_31295: ATP-binding cassette domain-containing protein [K05847; EC 7.6.2.9]
- ugpC (FND50_03625): (GenBank) sn-glycerol-3-phosphate ABC transporter ATP-binding protein UgpC [K10112; EC 7.5.2.-]
- ugpC (FND50_09735): (GenBank) sn-glycerol-3-phosphate ABC transporter ATP-binding protein UgpC [K10112; EC 7.5.2.-]
- ugpC (FND50_12370): (GenBank) sn-glycerol-3-phosphate ABC transporter ATP-binding protein UgpC [K10112; EC 7.5.2.-]
- ugpC (FND50_31645): (GenBank) sn-glycerol-3-phosphate ABC transporter ATP-binding protein UgpC [K10112; EC 7.5.2.-]
- FND50_35350: ABC transporter ATP-binding protein [K10112; EC 7.5.2.-]
- ugpC (FND50_35575): (GenBank) sn-glycerol-3-phosphate ABC transporter ATP-binding protein UgpC [K10112; EC 7.5.2.-]
- FND50_31660: sugar ABC transporter substrate-binding protein [K10227]
- FND50_31655: sugar ABC transporter permease [K10228]
- FND50_31650: carbohydrate ABC transporter permease [K10229]
- FND50_03610: ABC transporter substrate-binding protein [K10236]
- FND50_12355: ABC transporter substrate-binding protein [K10236]
- FND50_35570: ABC transporter substrate-binding protein [K10236]
- FND50_03605: sugar ABC transporter permease [K10237]
- FND50_12360: sugar ABC transporter permease [K10237]
- FND50_35565: sugar ABC transporter permease [K10237]
- FND50_03600: carbohydrate ABC transporter permease [K10238]
- FND50_12365: carbohydrate ABC transporter permease [K10238]
- FND50_35560: carbohydrate ABC transporter permease [K10238]
- FND50_04175: MCE family protein [K02067]
- FND50_05775: MCE family protein [K02067]
- FND50_05780: MCE family protein [K02067]
- FND50_05785: MCE family protein [K02067]
- FND50_05790: MCE family protein [K02067]
- FND50_05795: MCE family protein [K02067]
- FND50_05800: MCE family protein [K02067]
- FND50_06340: MCE family protein [K02067]
- FND50_06345: MCE family protein [K02067]
- FND50_06350: MCE family protein [K02067]
- FND50_06355: MCE family protein [K02067]
- FND50_06360: MCE family protein [K02067]
- FND50_06365: MCE family protein [K02067]
- FND50_13095: MCE family protein [K02067]
- FND50_13100: MCE family protein [K02067]
- FND50_13105: MCE family protein [K02067]
- FND50_13110: MCE family protein [K02067]
- FND50_13115: MCE family protein [K02067]
- FND50_13120: MCE family protein [K02067]
- FND50_27990: MCE family protein [K02067]
- FND50_27995: MCE family protein [K02067]
- FND50_28000: MCE family protein [K02067]
- FND50_28005: MCE family protein [K02067]
- FND50_28010: MCE family protein [K02067]
- FND50_28015: MCE family protein [K02067]
- FND50_05805: ABC transporter permease [K02066]
- FND50_05810: ABC transporter permease [K02066]
- FND50_06330: ABC transporter permease [K02066]
- FND50_06335: ABC transporter permease [K02066]
- FND50_13085: ABC transporter permease [K02066]
- FND50_13090: ABC transporter permease [K02066]
- FND50_28020: ABC transporter permease [K02066]
- FND50_28025: ABC transporter permease [K02066]
- FND50_05760: ABC transporter ATP-binding protein [K02065]
- FND50_28030: ABC transporter ATP-binding protein [K02065]
- FND50_07695: BMP family ABC transporter substrate-binding protein [K07335]
- FND50_07705: ABC transporter permease [K23535]
- FND50_07710: ABC transporter permease [K23536]
- FND50_07700: ATP-binding cassette domain-containing protein [K23537]
- FND50_30270: sugar ABC transporter substrate-binding protein [K10439]
- FND50_30255: ABC transporter permease [K10440]
- FND50_30265: ABC transporter permease [K10440]
- FND50_30260: sugar ABC transporter ATP-binding protein [K10441; EC 7.5.2.7]
- FND50_19810: sugar ABC transporter substrate-binding protein [K10543]
- FND50_08345: ABC transporter substrate-binding protein [K05813]
- FND50_35345: ABC transporter substrate-binding protein [K05813]
- FND50_08335: sugar ABC transporter permease [K05814]
- FND50_35335: sugar ABC transporter permease [K05814]
- FND50_08340: carbohydrate ABC transporter permease [K05815]
- FND50_35330: carbohydrate ABC transporter permease [K05815]
- ugpC (FND50_08350): (GenBank) sn-glycerol-3-phosphate ABC transporter ATP-binding protein UgpC [K05816; EC 7.6.2.10]
- pstS (FND50_07095): (GenBank) phosphate ABC transporter substrate-binding protein PstS [K02040]
- pstC (FND50_07100): (GenBank) phosphate ABC transporter permease subunit PstC [K02037]
- pstA (FND50_07105): (GenBank) phosphate ABC transporter permease PstA [K02038]
- FND50_07110: phosphate ABC transporter ATP-binding protein [K02036; EC 7.3.2.1]
- FND50_10690: ABC transporter permease subunit [K10036]
- FND50_10685: amino acid ABC transporter ATP-binding protein [K10038; EC 7.4.2.1]
- FND50_16065: glutamate ABC transporter substrate-binding protein [K10005]
- FND50_16060: amino acid ABC transporter permease [K10006]
- FND50_16055: amino acid ABC transporter permease [K10007]
- FND50_16070: amino acid ABC transporter ATP-binding protein [K10008; EC 7.4.2.1]
- FND50_27630: amino acid ABC transporter substrate-binding protein [K02424]
- FND50_27635: ABC transporter permease subunit [K10009]
- FND50_27640: amino acid ABC transporter ATP-binding protein [K10010; EC 7.4.2.1]
- FND50_06695: ABC transporter substrate-binding protein [K01999]
- FND50_20220: ABC transporter substrate-binding protein [K01999]
- FND50_21090: ABC transporter substrate-binding protein [K01999]
- FND50_22945: ABC transporter substrate-binding protein [K01999]
- FND50_06680: branched-chain amino acid ABC transporter permease [K01997]
- FND50_20205: branched-chain amino acid ABC transporter permease [K01997]
- FND50_22925: branched-chain amino acid ABC transporter permease [K01997]
- FND50_20200: branched-chain amino acid ABC transporter permease [K01998]
- FND50_22930: branched-chain amino acid ABC transporter permease [K01998]
- FND50_20215: ABC transporter ATP-binding protein [K01995]
- FND50_22935: ABC transporter ATP-binding protein [K01995]
- FND50_20210: ABC transporter ATP-binding protein [K01996]
- FND50_21095: ABC transporter ATP-binding protein [K01996]
- FND50_22940: ABC transporter ATP-binding protein [K01996]
- FND50_26975: methionine ABC transporter substrate-binding protein [K02073]
- FND50_26985: ABC transporter permease [K02072]
- FND50_26980: methionine ABC transporter ATP-binding protein [K02071]
- FND50_21460: ABC transporter substrate-binding protein [K11959]
- urtA (FND50_28825): (GenBank) urea ABC transporter substrate-binding protein [K11959]
- FND50_33725: ABC transporter substrate-binding protein [K11959]
- urtB (FND50_28830): (GenBank) urea ABC transporter permease subunit UrtB [K11960]
- urtC (FND50_28835): (GenBank) urea ABC transporter permease subunit UrtC [K11961]
- urtD (FND50_28840): (GenBank) urea ABC transporter ATP-binding protein UrtD [K11962]
- urtE (FND50_28845): (GenBank) urea ABC transporter ATP-binding subunit UrtE [K11963]
- FND50_03890: ABC transporter substrate-binding protein [K15580]
- FND50_03895: ABC transporter permease [K15581]
- FND50_03900: ABC transporter permease [K15582]
- FND50_03905: ABC transporter ATP-binding protein [K10823]
- FND50_05885: ABC transporter substrate-binding protein [K13889]
- FND50_09275: ABC transporter family substrate-binding protein [K13889]
- FND50_09290: ABC transporter permease [K13890]
- FND50_09285: ABC transporter permease [K13891]
- FND50_09280: ABC transporter ATP-binding protein [K13892]
- FND50_03775: iron-siderophore ABC transporter substrate-binding protein [K25286]
- FND50_14765: iron-siderophore ABC transporter substrate-binding protein [K25286]
- FND50_16455: iron-siderophore ABC transporter substrate-binding protein [K25286]
- FND50_24620: iron-siderophore ABC transporter substrate-binding protein [K25286]
- FND50_29795: iron-siderophore ABC transporter substrate-binding protein [K25286]
- FND50_35585: iron-siderophore ABC transporter substrate-binding protein [K25286]
- FND50_18460: iron ABC transporter permease [K23186]
- FND50_18455: iron chelate uptake ABC transporter family permease subunit [K23187]
- FND50_18450: ABC transporter ATP-binding protein [K23188; EC 7.2.2.17, 7.2.2.-]
- FND50_18540: metal ABC transporter substrate-binding protein [K11601]
- FND50_18530: metal ABC transporter permease [K11602]
- FND50_18535: metal ABC transporter ATP-binding protein [K11603; EC 7.2.2.5]
- FND50_29570: hypothetical protein [K02009]
- FND50_29565: energy-coupling factor ABC transporter permease [K02007]
- cbiQ (FND50_29575): (GenBank) cobalt ECF transporter T component CbiQ [K02008]
- FND50_29580: ABC transporter ATP-binding protein [K02006]
- FND50_08970: biotin transporter BioY [K03523]
- FND50_08990: energy-coupling factor transporter transmembrane protein EcfT [K16783]
- FND50_08985: ABC transporter ATP-binding protein [K16784; EC 7.6.2.-]
- FND50_02810: ABC transporter permease [K09690]
- FND50_02805: ABC transporter ATP-binding protein [K09691; EC 7.5.2.14]
- FND50_02110: ABC transporter permease [K09813]
- FND50_02115: ABC transporter ATP-binding protein [K09814; EC 7.6.2.-]
- FND50_14575: ABC transporter permease [K09811]
- ftsE (FND50_14570): (GenBank) cell division ATP-binding protein FtsE [K09812]
- FND50_03075: ABC transporter ATP-binding protein [K18887]
- FND50_03080: ABC transporter ATP-binding protein [K18888]
- cydC (FND50_07040): (GenBank) thiol reductant ABC exporter subunit CydC [K16012]
- cydD (FND50_07035): (GenBank) thiol reductant ABC exporter subunit CydD [K16013]
- FND50_22990: ABC transporter ATP-binding protein/permease [K02471]
